# Metabolic pathways - Celeribacter marinus (part 3 of 7)
KEGG pathway cmar01100
Organism: Celeribacter marinus (Prokaryotes > Bacteria > Alphaproteobacteria > Celeribacter)
Projected from a reference pathway through KEGG orthologs, so not all of it need apply to this organism.

[Cobalamin biosynthesis, anaerobic, uroporphyrinogen III => sirohydrochlorin => cobyrinate a,c-diamide (module M00924, partly present)]
5. Cobalt-factor III <=> Cobalt-precorrin 4. S-Adenosyl-L-methionine + Cobalt-factor III + Reduced acceptor <=> S-Adenosyl-L-homocysteine + Cobalt-precorrin 4 + Acceptor (R11580, EC 2.1.1.272). Catalysed by cobalt-precorrin 5A hydrolase / cobalt-factor III methyltransferase / precorrin-3B C17-methyltransferase: IMCC12053_1546.
6. Cobalt-precorrin 4 <=> Cobalt-precorrin 5A. Cobalt-precorrin 4 + S-Adenosyl-L-methionine <=> Cobalt-precorrin 5A + S-Adenosyl-L-homocysteine (R05810, EC 2.1.1.271). Catalysed by precorrin-4/cobalt-precorrin-4 C11-methyltransferase: IMCC12053_1545.
7. Cobalt-precorrin 5A <=> Cobalt-precorrin 5B. Cobalt-precorrin 5A + H2O <=> Cobalt-precorrin 5B + Acetaldehyde (R07772, EC 3.7.1.12). Catalysed by cobalt-precorrin 5A hydrolase / cobalt-factor III methyltransferase / precorrin-3B C17-methyltransferase: IMCC12053_1546.
8. Cobalt-precorrin 5B <=> Cobalt-precorrin 6. Cobalt-precorrin 5B + S-Adenosyl-L-methionine <=> Cobalt-precorrin 6 + S-Adenosyl-L-homocysteine (R07773, EC 2.1.1.195). Catalysed by cobalt-precorrin-5B (C1)-methyltransferase: IMCC12053_445.
9. Cobalt-precorrin 6 <=> Cobalt-dihydro-precorrin 6. Cobalt-precorrin 6 + NADH + H+ <=> Cobalt-dihydro-precorrin 6 + NAD+ (R05812, EC 1.3.1.106). Catalysed by precorrin-6A/cobalt-precorrin-6A reductase: IMCC12053_444.
10. Cobalt-dihydro-precorrin 6 <=> Cobalt-precorrin 7. Cobalt-dihydro-precorrin 6 + S-Adenosyl-L-methionine <=> Cobalt-precorrin 7 + S-Adenosyl-L-homocysteine + CO2 (R07774, EC 2.1.1.196). Catalysed by precorrin-6B C5,15-methyltransferase / cobalt-precorrin-6B C5,C15-methyltransferase: IMCC12053_1548.
11. Cobalt-precorrin 7 <=> Cobalt-precorrin 8. Cobalt-precorrin 7 + S-Adenosyl-L-methionine <=> Cobalt-precorrin 8 + S-Adenosyl-L-homocysteine (R07775, EC 2.1.1.289). Catalysed by precorrin-6B C5,15-methyltransferase / cobalt-precorrin-6B C5,C15-methyltransferase: IMCC12053_1548.
12. Cobalt-precorrin 8 <=> Cobyrinate (R05814, EC 5.4.99.60). Catalysed by precorrin-8X/cobalt-precorrin-8 methylmutase: IMCC12053_1549.
13. Cobyrinate <=> Cob(II)yrinate a,c diamide. Cobyrinate + 2 L-Glutamine + 2 ATP + 2 H2O <=> Cob(II)yrinate a,c diamide + 2 L-Glutamate + 2 ADP + 2 Orthophosphate (R05815, EC 6.3.5.11). Catalysed by cobyrinic acid a,c-diamide synthase: IMCC12053_447.

[Citrate cycle (TCA cycle, Krebs cycle) (module M00009, partly present)]
1. Acetyl-CoA + Oxaloacetate <=> Citrate. Reaction R00351 (IMCC12053_734), as in step 1 of module M00010.
2. Citrate <=> Isocitrate. Reaction R01325 (IMCC12053_691), as in step 2 of module M00010. Then: Reaction R01900 (IMCC12053_691), as in step 2 of module M00010. Alternatively: Reaction R01324 (IMCC12053_691), as in step 2 of module M00010.
3. Isocitrate <=> 2-Oxoglutarate. Reaction R01899 (IMCC12053_1010, IMCC12053_633), as in step 3 of module M00010. Then: Reaction R00268 (IMCC12053_1010, IMCC12053_633), as in step 3 of module M00010. Alternatively: Reaction R00267 (IMCC12053_1010, IMCC12053_633), as in step 3 of module M00010.
4. 2-Oxoglutarate + Enzyme N6-(lipoyl)lysine => [Dihydrolipoyllysine-residue succinyltransferase] S-succinyldihydrolipoyllysine. Reaction R00621 then R03316 or R01700. No gene is listed for this step.
5. [Dihydrolipoyllysine-residue succinyltransferase] S-succinyldihydrolipoyllysine => Succinyl-CoA + Enzyme N6-(dihydrolipoyl)lysine. Succinyl-CoA + Enzyme N6-(dihydrolipoyl)lysine <=> CoA + [Dihydrolipoyllysine-residue succinyltransferase] S-succinyldihydrolipoyllysine (R02570, EC 2.3.1.61). Catalysed by 2-oxoglutarate dehydrogenase E2 component (dihydrolipoamide succinyltransferase): IMCC12053_3026.
6. Enzyme N6-(dihydrolipoyl)lysine <=> Enzyme N6-(lipoyl)lysine. Enzyme N6-(dihydrolipoyl)lysine + NAD+ <=> Enzyme N6-(lipoyl)lysine + NADH + H+ (R07618, EC 1.8.1.4). Catalysed by dihydrolipoyl dehydrogenase: IMCC12053_1994, IMCC12053_3028, IMCC12053_707.
7. Succinyl-CoA <=> Succinate. ATP + Succinate + CoA <=> ADP + Orthophosphate + Succinyl-CoA (R00405, EC 6.2.1.5). Catalysed by succinyl-CoA synthetase alpha subunit: IMCC12053_3025; succinyl-CoA synthetase beta subunit: IMCC12053_3024.
8. Succinate <=> Fumarate. Quinone + Succinate <=> Hydroquinone + Fumarate (R02164, EC 1.3.5.1). Catalysed by succinate dehydrogenase flavoprotein subunit: IMCC12053_3014; succinate dehydrogenase iron-sulfur subunit: IMCC12053_3012; succinate dehydrogenase cytochrome b subunit: IMCC12053_3016; succinate dehydrogenase membrane anchor subunit: IMCC12053_3015.
9. Fumarate <=> (S)-Malate. (S)-Malate <=> Fumarate + H2O (R01082, EC 4.2.1.2). Catalysed by fumarate hydratase, class II: IMCC12053_355.
10. (S)-Malate <=> Oxaloacetate. (S)-Malate + NAD+ <=> Oxaloacetate + NADH + H+ (R00342, EC 1.1.1.37). Catalysed by malate dehydrogenase: IMCC12053_3022.

[3-Hydroxypropionate bi-cycle (module M00376, partly present)]
1. Acetyl-CoA <=> Malonyl-CoA. Reaction R00742 (IMCC12053_2193, IMCC12053_1301, IMCC12053_1596, IMCC12053_2192), as in step 1 of module M00082.
2. Malonyl-CoA <=> 3-Oxopropanoate. Reaction R00740. No gene is listed for this step.
3. 3-Oxopropanoate <=> 3-Hydroxypropanoate. Reaction R09289. No gene is listed for this step.
4. 3-Hydroxypropanoate <=> 3-Hydroxypropionyl-CoA. Reaction R09286. No gene is listed for this step.
5. 3-Hydroxypropionyl-CoA <=> Propenoyl-CoA. 3-Hydroxypropionyl-CoA <=> Propenoyl-CoA + H2O (R03045, EC 4.2.1.17). Catalysed by 3-hydroxyacyl-CoA dehydrogenase / enoyl-CoA hydratase / 3-hydroxybutyryl-CoA epimerase: IMCC12053_2784.
6. Propenoyl-CoA <=> Propanoyl-CoA. Propanoyl-CoA + NADP+ <=> Propenoyl-CoA + NADPH + H+ (R00919, EC 1.3.1.-). Catalysed by acrylyl-CoA reductase (NADPH): IMCC12053_352.
7. Propanoyl-CoA <=> (S)-Methylmalonyl-CoA. Reaction R01859 (IMCC12053_947, IMCC12053_953), as in step 12 of module M00373.
8. (S)-Methylmalonyl-CoA <=> (R)-Methylmalonyl-CoA. Reaction R02765 (IMCC12053_1089), as in step 13 of module M00373.
9. (R)-Methylmalonyl-CoA <=> Succinyl-CoA. Reaction R00833 (IMCC12053_945), as in step 14 of module M00373.
10. Succinyl-CoA <=> Succinate. Reaction R00406. No gene is listed for this step.
11. Succinate <=> Fumarate. Reaction R02164 (IMCC12053_3014, IMCC12053_3012, IMCC12053_3016, IMCC12053_3015), as in step 8 of module M00009.
12. Fumarate <=> (S)-Malate. Reaction R01082 (IMCC12053_355), as in step 9 of module M00009.
13. (S)-Malate <=> L-Malyl-CoA. Reaction R00406. No gene is listed for this step.
14. L-Malyl-CoA <=> Acetyl-CoA + Glyoxylate. Reaction R00473 (IMCC12053_1300), as in step 10 of module M00373.
15. From the product of step 6: Propanoyl-CoA <=> L-erythro-3-Methylmalyl-CoA. Reaction R00934 (IMCC12053_1300), as in step 9 of module M00373.
16. L-erythro-3-Methylmalyl-CoA <=> 2-Methylfumaryl-CoA. Reaction R05076 (IMCC12053_3017), as in step 8 of module M00373.
17. 2-Methylfumaryl-CoA <=> 3-Methylfumaryl-CoA. Reaction R09283. No gene is listed for this step.
18. 3-Methylfumaryl-CoA <=> (3S)-Citramalyl-CoA. Reaction R09282. No gene is listed for this step.
19. (3S)-Citramalyl-CoA <=> Acetyl-CoA + Pyruvate (R00237, EC 4.1.3.25). Catalysed by malyl-CoA/(S)-citramalyl-CoA lyase: IMCC12053_1300.

[Tetrahydrofolate biosynthesis, GTP => THF (module M00126, partly present)]
1. GTP <=> Formamidopyrimidine nucleoside triphosphate. GTP + H2O <=> Formamidopyrimidine nucleoside triphosphate (R00428, EC 3.5.4.16). Catalysed by GTP cyclohydrolase IB: IMCC12053_2476.
2. Formamidopyrimidine nucleoside triphosphate <=> 2,5-Diaminopyrimidine nucleoside triphosphate. Formamidopyrimidine nucleoside triphosphate + H2O <=> 2,5-Diaminopyrimidine nucleoside triphosphate + Formate (R05046, EC 3.5.4.16). Catalysed by GTP cyclohydrolase IB: IMCC12053_2476.
3. 2,5-Diaminopyrimidine nucleoside triphosphate <=> 2,5-Diamino-6-(5'-triphosphoryl-3',4'-trihydroxy-2'-oxopentyl)-amino-4-oxopyrimidine (R05048, EC 3.5.4.16). Catalysed by GTP cyclohydrolase IB: IMCC12053_2476.
4. 2,5-Diamino-6-(5'-triphosphoryl-3',4'-trihydroxy-2'-oxopentyl)-amino-4-oxopyrimidine <=> 7,8-Dihydroneopterin 3'-triphosphate. 7,8-Dihydroneopterin 3'-triphosphate + H2O <=> 2,5-Diamino-6-(5'-triphosphoryl-3',4'-trihydroxy-2'-oxopentyl)-amino-4-oxopyrimidine (R04639, EC 3.5.4.16). Catalysed by GTP cyclohydrolase IB: IMCC12053_2476.
5. 7,8-Dihydroneopterin 3'-triphosphate <=> Dihydroneopterin phosphate. Reaction R04638. No gene is listed for this step.
6. Dihydroneopterin phosphate <=> 7,8-Dihydroneopterin. Reaction R04621. No gene is listed for this step.
7. 7,8-Dihydroneopterin <=> 6-(Hydroxymethyl)-7,8-dihydropterin. 7,8-Dihydroneopterin <=> Glycolaldehyde + 6-(Hydroxymethyl)-7,8-dihydropterin (R03504, EC 4.1.2.25). Catalysed by 7,8-dihydroneopterin aldolase/epimerase/oxygenase: IMCC12053_2464.
8. 6-(Hydroxymethyl)-7,8-dihydropterin <=> 6-Hydroxymethyl-7,8-dihydropterin diphosphate. ATP + 6-(Hydroxymethyl)-7,8-dihydropterin <=> AMP + 6-Hydroxymethyl-7,8-dihydropterin diphosphate (R03503, EC 2.7.6.3). Catalysed by 2-amino-4-hydroxy-6-hydroxymethyldihydropteridine diphosphokinase: IMCC12053_1529.
9. From the product of step 7: 6-(Hydroxymethyl)-7,8-dihydropterin <=> Dihydropteroate. 6-(Hydroxymethyl)-7,8-dihydropterin + 4-Aminobenzoate <=> Dihydropteroate + H2O (R03066, EC 2.5.1.15). Catalysed by dihydropteroate synthase: IMCC12053_2463.
10. From the product of step 8: 6-Hydroxymethyl-7,8-dihydropterin diphosphate <=> Dihydropteroate. 6-Hydroxymethyl-7,8-dihydropterin diphosphate + 4-Aminobenzoate <=> Diphosphate + Dihydropteroate (R03067, EC 2.5.1.15). Catalysed by dihydropteroate synthase: IMCC12053_2463.
11. Dihydropteroate <=> Dihydrofolate. ATP + Dihydropteroate + L-Glutamate <=> ADP + Orthophosphate + Dihydrofolate (R02237, EC 6.3.2.12, 6.3.2.17). Catalysed by dihydrofolate synthase / folylpolyglutamate synthase: IMCC12053_1595.
12. Dihydrofolate <=> Tetrahydrofolate. Tetrahydrofolate + NAD+ <=> Dihydrofolate + NADH + H+ (R00936, EC 1.5.1.3). Catalysed by dihydrofolate reductase: IMCC12053_2533. Alternatively: Tetrahydrofolate + NADP+ <=> Dihydrofolate + NADPH + H+ (R00939, EC 1.5.1.3). Catalysed by dihydrofolate reductase: IMCC12053_2533.

[Pentose phosphate pathway (Pentose phosphate cycle) (module M00004, partly present)]
1. beta-D-Glucose 6-phosphate <=> D-Glucono-1,5-lactone 6-phosphate. Reaction R02736 (IMCC12053_439), as in step 1 of module M00006. Alternatively: Reaction R10907 (IMCC12053_439), as in step 1 of module M00006.
2. D-Glucono-1,5-lactone 6-phosphate <=> 6-Phospho-D-gluconate. Reaction R02035 (IMCC12053_438), as in step 2 of module M00006.
3. 6-Phospho-D-gluconate <=> D-Ribulose 5-phosphate. Reaction R01528 (IMCC12053_1061), as in step 3 of module M00006. Alternatively: Reaction R10221 (IMCC12053_1061), as in step 3 of module M00006.
4. D-Ribulose 5-phosphate <=> D-Xylulose 5-phosphate (R01529, EC 5.1.3.1). Catalysed by ribulose-phosphate 3-epimerase: IMCC12053_2768.
5. From the product of step 3: D-Ribulose 5-phosphate <=> D-Ribose 5-phosphate. D-Ribose 5-phosphate <=> D-Ribulose 5-phosphate (R01056, EC 5.3.1.6). Catalysed by ribose 5-phosphate isomerase A: IMCC12053_2498.
6. D-Ribose 5-phosphate + D-Xylulose 5-phosphate <=> Sedoheptulose 7-phosphate + D-Glyceraldehyde 3-phosphate. Sedoheptulose 7-phosphate + D-Glyceraldehyde 3-phosphate <=> D-Ribose 5-phosphate + D-Xylulose 5-phosphate (R01641, EC 2.2.1.1). Catalysed by transketolase: IMCC12053_2207, IMCC12053_2208, IMCC12053_755.
7. Sedoheptulose 7-phosphate + D-Glyceraldehyde 3-phosphate <=> D-Erythrose 4-phosphate + D-Fructose 6-phosphate. Reaction R08575. No gene is listed for this step.
8. D-Erythrose 4-phosphate + D-Xylulose 5-phosphate <=> D-Fructose 6-phosphate + D-Glyceraldehyde 3-phosphate. D-Fructose 6-phosphate + D-Glyceraldehyde 3-phosphate <=> D-Erythrose 4-phosphate + D-Xylulose 5-phosphate (R01067, EC 2.2.1.1). Catalysed by transketolase: IMCC12053_2207, IMCC12053_2208, IMCC12053_755.
9. D-Fructose 6-phosphate <=> alpha-D-Glucose 6-phosphate. Reaction R13199 (IMCC12053_437), as in step 2 of module M00001.
10. alpha-D-Glucose 6-phosphate <=> beta-D-Glucose 6-phosphate (R02739, EC 5.3.1.9). Catalysed by glucose-6-phosphate isomerase: IMCC12053_437.

[Reductive pentose phosphate cycle (Calvin cycle) (module M00165, partly present)]
1. CO2 + D-Ribulose 1,5-bisphosphate <=> 3-Phospho-D-glycerate. Reaction R00024. No gene is listed for this step.
2. 3-Phospho-D-glycerate <=> 3-Phospho-D-glyceroyl phosphate. Reaction R01512 (IMCC12053_2097), as in step 7 of module M00001.
3. 3-Phospho-D-glyceroyl phosphate <=> D-Glyceraldehyde 3-phosphate. Reaction R01061 (IMCC12053_757, IMCC12053_759), as in step 6 of module M00001.
4. D-Glyceraldehyde 3-phosphate <=> Glycerone phosphate. Reaction R01015 (IMCC12053_2266), as in step 5 of module M00001.
5. D-Glyceraldehyde 3-phosphate + Glycerone phosphate <=> D-Fructose 1,6-bisphosphate. Reaction R01068 (IMCC12053_2099), as in step 4 of module M00001.
6. D-Fructose 1,6-bisphosphate <=> D-Fructose 6-phosphate. Reaction R00762 (IMCC12053_905), as in step 8 of module M00003.
7. D-Fructose 6-phosphate + D-Glyceraldehyde 3-phosphate <=> D-Erythrose 4-phosphate + D-Xylulose 5-phosphate. Reaction R01067 (IMCC12053_2207, IMCC12053_2208, IMCC12053_755), as in step 8 of module M00004.
8. D-Erythrose 4-phosphate + Glycerone phosphate <=> Sedoheptulose 1,7-bisphosphate. Sedoheptulose 1,7-bisphosphate <=> Glycerone phosphate + D-Erythrose 4-phosphate (R01829, EC 4.1.2.13). Catalysed by fructose-bisphosphate aldolase, class I: IMCC12053_2099.
9. From the product of step 7: D-Erythrose 4-phosphate + D-Fructose 6-phosphate <=> Sedoheptulose 7-phosphate + D-Glyceraldehyde 3-phosphate. Reaction R08575. No gene is listed for this step.
10. From the product of step 8: Sedoheptulose 1,7-bisphosphate <=> Sedoheptulose 7-phosphate. Sedoheptulose 1,7-bisphosphate + H2O <=> Sedoheptulose 7-phosphate + Orthophosphate (R01845, EC 3.1.3.11, 3.1.3.37). Catalysed by fructose-1,6-bisphosphatase II / sedoheptulose-1,7-bisphosphatase: IMCC12053_905.
11. Sedoheptulose 7-phosphate + D-Glyceraldehyde 3-phosphate <=> D-Ribose 5-phosphate + D-Xylulose 5-phosphate. Reaction R01641 (IMCC12053_2207, IMCC12053_2208, IMCC12053_755), as in step 6 of module M00004.
12. D-Ribose 5-phosphate <=> D-Ribulose 5-phosphate. Reaction R01056 (IMCC12053_2498), as in step 5 of module M00004.
13. From the product of step 11: D-Xylulose 5-phosphate <=> D-Ribulose 5-phosphate. Reaction R01529 (IMCC12053_2768), as in step 4 of module M00004.
14. D-Ribulose 5-phosphate <=> D-Ribulose 1,5-bisphosphate. Reaction R01523. No gene is listed for this step.

[Histidine biosynthesis, PRPP => histidine (module M00026, partly present)]
1. 5-Phospho-alpha-D-ribose 1-diphosphate <=> 1-(5-Phospho-D-ribosyl)-ATP. 1-(5-Phospho-D-ribosyl)-ATP + Diphosphate <=> ATP + 5-Phospho-alpha-D-ribose 1-diphosphate (R01071, EC 2.4.2.17). Catalysed by ATP phosphoribosyltransferase: IMCC12053_2955; ATP phosphoribosyltransferase regulatory subunit: IMCC12053_2956.
2. 1-(5-Phospho-D-ribosyl)-ATP <=> Phosphoribosyl-AMP. 1-(5-Phospho-D-ribosyl)-ATP + H2O <=> Phosphoribosyl-AMP + Diphosphate (R04035, EC 3.6.1.31). Catalysed by phosphoribosyl-ATP pyrophosphohydrolase: IMCC12053_853.
3. Phosphoribosyl-AMP <=> 5-(5-Phospho-D-ribosylaminoformimino)-1-(5-phosphoribosyl)-imidazole-4-carboxamide. Phosphoribosyl-AMP + H2O <=> 5-(5-Phospho-D-ribosylaminoformimino)-1-(5-phosphoribosyl)-imidazole-4-carboxamide (R04037, EC 3.5.4.19). Catalysed by phosphoribosyl-AMP cyclohydrolase: IMCC12053_491.
4. 5-(5-Phospho-D-ribosylaminoformimino)-1-(5-phosphoribosyl)-imidazole-4-carboxamide <=> N-(5'-Phospho-D-1'-ribulosylformimino)-5-amino-1-(5''-phospho-D-ribosyl)-4-imidazolecarboxamide (R04640, EC 5.3.1.16). Catalysed by phosphoribosylformimino-5-aminoimidazole carboxamide ribotide isomerase: IMCC12053_850.
5. N-(5'-Phospho-D-1'-ribulosylformimino)-5-amino-1-(5''-phospho-D-ribosyl)-4-imidazolecarboxamide <=> D-erythro-1-(Imidazol-4-yl)glycerol 3-phosphate. N-(5'-Phospho-D-1'-ribulosylformimino)-5-amino-1-(5''-phospho-D-ribosyl)-4-imidazolecarboxamide + L-Glutamine <=> D-erythro-1-(Imidazol-4-yl)glycerol 3-phosphate + 1-(5'-Phosphoribosyl)-5-amino-4-imidazolecarboxamide + L-Glutamate (R04558, EC 4.3.2.10). Catalysed by imidazole glycerol-phosphate synthase subunit HisF: IMCC12053_852; imidazole glycerol-phosphate synthase subunit HisH: IMCC12053_848.
6. D-erythro-1-(Imidazol-4-yl)glycerol 3-phosphate <=> 3-(Imidazol-4-yl)-2-oxopropyl phosphate. D-erythro-1-(Imidazol-4-yl)glycerol 3-phosphate <=> 3-(Imidazol-4-yl)-2-oxopropyl phosphate + H2O (R03457, EC 4.2.1.19). Catalysed by imidazoleglycerol-phosphate dehydratase: IMCC12053_847.
7. 3-(Imidazol-4-yl)-2-oxopropyl phosphate <=> L-Histidinol phosphate. L-Histidinol phosphate + 2-Oxoglutarate <=> 3-(Imidazol-4-yl)-2-oxopropyl phosphate + L-Glutamate (R03243, EC 2.6.1.9). Catalysed by histidinol-phosphate aminotransferase: IMCC12053_1147, IMCC12053_2560.
8. L-Histidinol phosphate <=> L-Histidinol. Reaction R03013. No gene is listed for this step.
9. L-Histidinol <=> L-Histidinal. L-Histidinol + NAD+ <=> L-Histidinal + NADH + H+ (R03012, EC 1.1.1.23). Catalysed by histidinol dehydrogenase: IMCC12053_2896.
10. L-Histidinal <=> L-Histidine. L-Histidinal + H2O + NAD+ <=> L-Histidine + NADH + H+ (R01163, EC 1.1.1.23). Catalysed by histidinol dehydrogenase: IMCC12053_2896.

[KDO2-lipid A biosynthesis, Raetz pathway, LpxL-LpxM type (module M00060, partly present)]
1. UDP-N-acetyl-alpha-D-glucosamine <=> UDP-3-O-(3-hydroxytetradecanoyl)-N-acetylglucosamine. (3R)-3-Hydroxytetradecanoyl-[acyl-carrier protein] + UDP-N-acetyl-alpha-D-glucosamine <=> Acyl-carrier protein + UDP-3-O-(3-hydroxytetradecanoyl)-N-acetylglucosamine (R04567, EC 2.3.1.129). Catalysed by UDP-N-acetylglucosamine acyltransferase: IMCC12053_504.
2. UDP-3-O-(3-hydroxytetradecanoyl)-N-acetylglucosamine <=> UDP-3-O-(3-hydroxytetradecanoyl)-D-glucosamine. UDP-3-O-(3-hydroxytetradecanoyl)-N-acetylglucosamine + H2O <=> UDP-3-O-(3-hydroxytetradecanoyl)-D-glucosamine + Acetate (R04587, EC 3.5.1.108). Catalysed by UDP-3-O-[3-hydroxymyristoyl] N-acetylglucosamine deacetylase: IMCC12053_814.
3. UDP-3-O-(3-hydroxytetradecanoyl)-D-glucosamine <=> UDP-2,3-bis(3-hydroxytetradecanoyl)glucosamine. UDP-3-O-(3-hydroxytetradecanoyl)-D-glucosamine + (3R)-3-Hydroxytetradecanoyl-[acyl-carrier protein] <=> UDP-2,3-bis(3-hydroxytetradecanoyl)glucosamine + Acyl-carrier protein (R04550, EC 2.3.1.191). Catalysed by UDP-3-O-[3-hydroxymyristoyl] glucosamine N-acyltransferase: IMCC12053_534.
4. UDP-2,3-bis(3-hydroxytetradecanoyl)glucosamine <=> Lipid X. UDP-2,3-bis(3-hydroxytetradecanoyl)glucosamine + H2O <=> UMP + Lipid X (R04549, EC 3.6.1.54). Catalysed by UDP-2,3-diacylglucosamine hydrolase: IMCC12053_503.
5. UDP-2,3-bis(3-hydroxytetradecanoyl)glucosamine + Lipid X <=> Lipid A disaccharide. UDP-2,3-bis(3-hydroxytetradecanoyl)glucosamine + Lipid X <=> UDP + Lipid A disaccharide (R04606, EC 2.4.1.182). Catalysed by lipid-A-disaccharide synthase: IMCC12053_502.
6. Lipid A disaccharide <=> 2,3,2'3'-Tetrakis(3-hydroxytetradecanoyl)-D-glucosaminyl-1,6-beta-D-glucosamine 1,4'-bisphosphate. ATP + Lipid A disaccharide <=> ADP + 2,3,2'3'-Tetrakis(3-hydroxytetradecanoyl)-D-glucosaminyl-1,6-beta-D-glucosamine 1,4'-bisphosphate (R04657, EC 2.7.1.130). Catalysed by tetraacyldisaccharide 4'-kinase: IMCC12053_1891.
7. 2,3,2'3'-Tetrakis(3-hydroxytetradecanoyl)-D-glucosaminyl-1,6-beta-D-glucosamine 1,4'-bisphosphate <=> 3-Deoxy-D-manno-octulosonyl-lipid IV(A). 2,3,2'3'-Tetrakis(3-hydroxytetradecanoyl)-D-glucosaminyl-1,6-beta-D-glucosamine 1,4'-bisphosphate + CMP-3-deoxy-D-manno-octulosonate <=> 3-Deoxy-D-manno-octulosonyl-lipid IV(A) + CMP (R04658, EC 2.4.99.12). Catalysed by 3-deoxy-D-manno-octulosonic-acid transferase: IMCC12053_1892, IMCC12053_2652, IMCC12053_2941.
8. 3-Deoxy-D-manno-octulosonyl-lipid IV(A) <=> KDO2-lipid IVA. 3-Deoxy-D-manno-octulosonyl-lipid IV(A) + CMP-3-deoxy-D-manno-octulosonate <=> KDO2-lipid IVA + CMP (R05074, EC 2.4.99.13). Catalysed by 3-deoxy-D-manno-octulosonic-acid transferase: IMCC12053_1892, IMCC12053_2652, IMCC12053_2941.
9. KDO2-lipid IVA <=> Lauroyl-KDO2-lipid IV(A). Dodecanoyl-[acyl-carrier protein] + KDO2-lipid IVA <=> Lauroyl-KDO2-lipid IV(A) + Acyl-carrier protein (R05146, EC 2.3.1.241). Catalysed by Kdo2-lipid IVA lauroyltransferase/acyltransferase: IMCC12053_688.
10. Lauroyl-KDO2-lipid IV(A) <=> KDO2-lipid A. Reaction R05075. No gene is listed for this step.

[Cobalamin biosynthesis, aerobic, uroporphyrinogen III => precorrin 2 => cobyrinate a,c-diamide (module M00925, partly present)]
1. Uroporphyrinogen III <=> Precorrin 2. Reaction R03194 (IMCC12053_260, IMCC12053_446), as in step 1 of module M00924.
2. Precorrin 2 <=> Precorrin 3A. S-Adenosyl-L-methionine + Precorrin 2 <=> S-Adenosyl-L-homocysteine + Precorrin 3A + H+ (R03948, EC 2.1.1.130). Catalysed by precorrin-2/cobalt-factor-2 C20-methyltransferase: IMCC12053_1547.
3. Precorrin 3A <=> Precorrin 3B. Reaction R05217. No gene is listed for this step.
4. Precorrin 3B <=> Precorrin 4. S-Adenosyl-L-methionine + Precorrin 3B <=> S-Adenosyl-L-homocysteine + Precorrin 4 (R05180, EC 2.1.1.131). Catalysed by cobalt-precorrin 5A hydrolase / cobalt-factor III methyltransferase / precorrin-3B C17-methyltransferase: IMCC12053_1546.
5. Precorrin 4 <=> Precorrin 5. S-Adenosyl-L-methionine + Precorrin 4 <=> S-Adenosyl-L-homocysteine + Precorrin 5 (R05181, EC 2.1.1.133). Catalysed by precorrin-4/cobalt-precorrin-4 C11-methyltransferase: IMCC12053_1545.
6. Precorrin 5 <=> Precorrin 6X. Reaction R05219. No gene is listed for this step.
7. Precorrin 6X <=> Precorrin 6Y. Precorrin 6Y + NADP+ <=> Precorrin 6X + NADPH + H+ (R05150, EC 1.3.1.54). Catalysed by precorrin-6A/cobalt-precorrin-6A reductase: IMCC12053_444.
8. Precorrin 6Y <=> Precorrin 8X. 2 S-Adenosyl-L-methionine + Precorrin 6Y <=> 2 S-Adenosyl-L-homocysteine + Precorrin 8X + CO2 (R05149, EC 2.1.1.132). Catalysed by precorrin-6B C5,15-methyltransferase / cobalt-precorrin-6B C5,C15-methyltransferase: IMCC12053_1548.
9. Precorrin 8X <=> Hydrogenobyrinate (R05177, EC 5.4.99.61). Catalysed by precorrin-8X/cobalt-precorrin-8 methylmutase: IMCC12053_1549.
10. Hydrogenobyrinate <=> Hydrogenobyrinate a,c diamide. Hydrogenobyrinate + 2 L-Glutamine + 2 ATP + 2 H2O <=> Hydrogenobyrinate a,c diamide + 2 Orthophosphate + 2 L-Glutamate + 2 ADP (R05224, EC 6.3.5.9). Catalysed by cobyrinic acid a,c-diamide synthase: IMCC12053_447.
11. Hydrogenobyrinate a,c diamide <=> Cob(II)yrinate a,c diamide. Hydrogenobyrinate a,c diamide + Cobalt ion + ATP + H2O <=> Cob(II)yrinate a,c diamide + Orthophosphate + ADP + H+ (R05227, EC 6.6.1.2). Catalysed by cobaltochelatase CobN: IMCC12053_1562; cobaltochelatase CobS: IMCC12053_806; cobaltochelatase CobT: IMCC12053_807.

[Riboflavin biosynthesis, plants and bacteria, GTP => riboflavin/FMN/FAD (module M00125, partly present)]
1. GTP <=> 2,5-Diamino-6-(5-phospho-D-ribosylamino)pyrimidin-4(3H)-one. GTP + 4 H2O <=> Formate + 2,5-Diamino-6-(5-phospho-D-ribosylamino)pyrimidin-4(3H)-one + 2 Orthophosphate (R00425, EC 3.5.4.25). Catalysed by GTP cyclohydrolase II: IMCC12053_1917; 3,4-dihydroxy 2-butanone 4-phosphate synthase / GTP cyclohydrolase II: IMCC12053_884.
2. 2,5-Diamino-6-(5-phospho-D-ribosylamino)pyrimidin-4(3H)-one <=> 5-Amino-6-(5'-phosphoribosylamino)uracil. 2,5-Diamino-6-(5-phospho-D-ribosylamino)pyrimidin-4(3H)-one + H2O <=> 5-Amino-6-(5'-phosphoribosylamino)uracil + Ammonia (R03459, EC 3.5.4.26). Catalysed by diaminohydroxyphosphoribosylaminopyrimidine deaminase / 5-amino-6-(5-phosphoribosylamino)uracil reductase: IMCC12053_890.
3. 5-Amino-6-(5'-phosphoribosylamino)uracil <=> 5-Amino-6-(5'-phospho-D-ribitylamino)uracil. 5-Amino-6-(5'-phospho-D-ribitylamino)uracil + NADP+ <=> 5-Amino-6-(5'-phosphoribosylamino)uracil + NADPH + H+ (R03458, EC 1.1.1.193). Catalysed by diaminohydroxyphosphoribosylaminopyrimidine deaminase / 5-amino-6-(5-phosphoribosylamino)uracil reductase: IMCC12053_890.
4. 5-Amino-6-(5'-phospho-D-ribitylamino)uracil <=> 5-Amino-6-(1-D-ribitylamino)uracil. Reaction R07280. No gene is listed for this step.
5. New starting compound: D-Ribulose 5-phosphate <=> L-3,4-Dihydroxybutan-2-one 4-phosphate. D-Ribulose 5-phosphate <=> L-3,4-Dihydroxybutan-2-one 4-phosphate + Formate (R07281, EC 4.1.99.12). Catalysed by 3,4-dihydroxy 2-butanone 4-phosphate synthase / GTP cyclohydrolase II: IMCC12053_884.
6. 5-Amino-6-(1-D-ribitylamino)uracil + L-3,4-Dihydroxybutan-2-one 4-phosphate <=> 6,7-Dimethyl-8-(D-ribityl)lumazine. 5-Amino-6-(1-D-ribitylamino)uracil + L-3,4-Dihydroxybutan-2-one 4-phosphate <=> 6,7-Dimethyl-8-(D-ribityl)lumazine + 2 H2O + Orthophosphate (R04457, EC 2.5.1.78). Catalysed by 6,7-dimethyl-8-ribityllumazine synthase: IMCC12053_2754, IMCC12053_883.
7. 6,7-Dimethyl-8-(D-ribityl)lumazine <=> Riboflavin. 2 6,7-Dimethyl-8-(D-ribityl)lumazine <=> Riboflavin + 5-Amino-6-(1-D-ribitylamino)uracil (R00066, EC 2.5.1.9). Catalysed by riboflavin synthase: IMCC12053_885.
8. Riboflavin <=> FMN. ATP + Riboflavin <=> ADP + FMN (R00549, EC 2.7.1.26). Catalysed by riboflavin kinase / FMN adenylyltransferase: IMCC12053_1127.
9. FMN <=> FAD. ATP + FMN <=> Diphosphate + FAD (R00161, EC 2.7.7.2). Catalysed by riboflavin kinase / FMN adenylyltransferase: IMCC12053_1127.

[Deoxyribonucleotide biosynthesis, ADP/GDP/CDP/UDP => dATP/dGTP/dCTP/dUTP (module M00053, partly present)]
1. ADP <=> dADP. dADP + Thioredoxin disulfide + H2O <=> Thioredoxin + ADP (R02017, EC 1.17.4.1). Catalysed by ribonucleoside-diphosphate reductase alpha chain: IMCC12053_2138, IMCC12053_2953.
2. dADP <=> dATP. ATP + dADP <=> ADP + dATP (R01137, EC 2.7.4.6). Catalysed by nucleoside-diphosphate kinase: IMCC12053_319.
3. New starting compound: GDP <=> dGDP. dGDP + Thioredoxin disulfide + H2O <=> GDP + Thioredoxin (R02019, EC 1.17.4.1). Catalysed by ribonucleoside-diphosphate reductase alpha chain: IMCC12053_2138, IMCC12053_2953.
4. dGDP <=> dGTP. ATP + dGDP <=> ADP + dGTP (R01857, EC 2.7.4.6). Catalysed by nucleoside-diphosphate kinase: IMCC12053_319.
5. New starting compound: CDP <=> dCDP. dCDP + Thioredoxin disulfide + H2O <=> Thioredoxin + CDP (R02024, EC 1.17.4.1). Catalysed by ribonucleoside-diphosphate reductase alpha chain: IMCC12053_2138, IMCC12053_2953.
6. dCDP <=> dCTP. ATP + dCDP <=> ADP + dCTP (R02326, EC 2.7.4.6). Catalysed by nucleoside-diphosphate kinase: IMCC12053_319.
7. New starting compound: UDP <=> dUDP. dUDP + Thioredoxin disulfide + H2O <=> Thioredoxin + UDP (R02018, EC 1.17.4.1). Catalysed by ribonucleoside-diphosphate reductase alpha chain: IMCC12053_2138, IMCC12053_2953.
8. dUDP <=> dUTP. ATP + dUDP <=> ADP + dUTP (R02331, EC 2.7.4.6). Catalysed by nucleoside-diphosphate kinase: IMCC12053_319.

[Heme biosynthesis, plants and bacteria, glutamate => heme (module M00121, partly present)]
1. L-Glutamate <=> L-Glutamyl-tRNA(Glu). tRNA(Glu) + L-Glutamate + ATP <=> L-Glutamyl-tRNA(Glu) + Diphosphate + AMP (R05578, EC 6.1.1.17). Catalysed by glutamyl-tRNA synthetase: IMCC12053_2855, IMCC12053_733.
2. L-Glutamyl-tRNA(Glu) <=> (S)-4-Amino-5-oxopentanoate. Reaction R04109. No gene is listed for this step.
3. (S)-4-Amino-5-oxopentanoate <=> 5-Aminolevulinate. Reaction R02272. No gene is listed for this step.
4. 5-Aminolevulinate <=> Porphobilinogen. 2 5-Aminolevulinate <=> Porphobilinogen + 2 H2O (R00036, EC 4.2.1.24). Catalysed by porphobilinogen synthase: IMCC12053_424.
5. Porphobilinogen <=> Hydroxymethylbilane. 4 Porphobilinogen + H2O <=> Hydroxymethylbilane + 4 Ammonia (R00084, EC 2.5.1.61). Catalysed by hydroxymethylbilane synthase: IMCC12053_1251.
6. Hydroxymethylbilane <=> Uroporphyrinogen III. Hydroxymethylbilane <=> Uroporphyrinogen III + H2O (R03165, EC 4.2.1.75). Catalysed by uroporphyrinogen-III synthase: IMCC12053_1744.
7. Uroporphyrinogen III <=> Coproporphyrinogen III. Uroporphyrinogen III <=> Coproporphyrinogen III + 4 CO2 (R03197, EC 4.1.1.37). Catalysed by uroporphyrinogen decarboxylase: IMCC12053_1252.
8. Coproporphyrinogen III <=> Protoporphyrinogen IX. Coproporphyrinogen III + Oxygen <=> Protoporphyrinogen IX + 2 CO2 + 2 H2O (R03220, EC 1.3.3.3). Catalysed by coproporphyrinogen III oxidase: IMCC12053_1254. Alternatively: Coproporphyrinogen III + 2 S-Adenosyl-L-methionine <=> Protoporphyrinogen IX + 2 CO2 + 2 L-Methionine + 2 5'-Deoxyadenosine (R06895, EC 1.3.98.3). Catalysed by oxygen-independent coproporphyrinogen III oxidase: IMCC12053_1248.
9. Protoporphyrinogen IX <=> Protoporphyrin. Reaction R03222 or R09489 or R12605. No gene is listed for this step.
10. Protoporphyrin <=> Heme. Protoporphyrin + Fe2+ <=> Heme + 2 H+ (R00310, EC 4.98.1.1). Catalysed by protoporphyrin/coproporphyrin ferrochelatase: IMCC12053_1799.

[C5 isoprenoid biosynthesis, non-mevalonate pathway (module M00096, partly present)]
1. D-Glyceraldehyde 3-phosphate + Pyruvate <=> 1-Deoxy-D-xylulose 5-phosphate. Pyruvate + D-Glyceraldehyde 3-phosphate <=> 1-Deoxy-D-xylulose 5-phosphate + CO2 (R05636, EC 2.2.1.7). Catalysed by 1-deoxy-D-xylulose-5-phosphate synthase: IMCC12053_1854.
2. 1-Deoxy-D-xylulose 5-phosphate <=> 2-C-Methyl-D-erythritol 4-phosphate. 2-C-Methyl-D-erythritol 4-phosphate + NADP+ <=> 1-Deoxy-D-xylulose 5-phosphate + NADPH + H+ (R05688, EC 1.1.1.267). Catalysed by 1-deoxy-D-xylulose-5-phosphate reductoisomerase: IMCC12053_511.
3. 2-C-Methyl-D-erythritol 4-phosphate <=> 4-(Cytidine 5'-diphospho)-2-C-methyl-D-erythritol. 2-C-Methyl-D-erythritol 4-phosphate + CTP <=> 4-(Cytidine 5'-diphospho)-2-C-methyl-D-erythritol + Diphosphate (R05633, EC 2.7.7.60). Catalysed by 2-C-methyl-D-erythritol 4-phosphate cytidylyltransferase / 2-C-methyl-D-erythritol 2,4-cyclodiphosphate synthase: IMCC12053_597.
4. 4-(Cytidine 5'-diphospho)-2-C-methyl-D-erythritol <=> 2-Phospho-4-(cytidine 5'-diphospho)-2-C-methyl-D-erythritol. 4-(Cytidine 5'-diphospho)-2-C-methyl-D-erythritol + ATP <=> 2-Phospho-4-(cytidine 5'-diphospho)-2-C-methyl-D-erythritol + ADP (R05634, EC 2.7.1.148). Catalysed by 4-diphosphocytidyl-2-C-methyl-D-erythritol kinase: IMCC12053_1322.
5. 2-Phospho-4-(cytidine 5'-diphospho)-2-C-methyl-D-erythritol <=> 2-C-Methyl-D-erythritol 2,4-cyclodiphosphate. 2-Phospho-4-(cytidine 5'-diphospho)-2-C-methyl-D-erythritol <=> 2-C-Methyl-D-erythritol 2,4-cyclodiphosphate + CMP (R05637, EC 4.6.1.12). Catalysed by 2-C-methyl-D-erythritol 4-phosphate cytidylyltransferase / 2-C-methyl-D-erythritol 2,4-cyclodiphosphate synthase: IMCC12053_597.
6. 2-C-Methyl-D-erythritol 2,4-cyclodiphosphate <=> 1-Hydroxy-2-methyl-2-butenyl 4-diphosphate. 2-C-Methyl-D-erythritol 2,4-cyclodiphosphate + 2 Reduced ferredoxin <=> 1-Hydroxy-2-methyl-2-butenyl 4-diphosphate + H2O + 2 Oxidized ferredoxin (R08689, EC 1.17.7.1). Catalysed by (E)-4-hydroxy-3-methylbut-2-enyl-diphosphate synthase: IMCC12053_217. Alternatively: 1-Hydroxy-2-methyl-2-butenyl 4-diphosphate + H2O + Oxidized flavodoxin <=> 2-C-Methyl-D-erythritol 2,4-cyclodiphosphate + Reduced flavodoxin (R10859, EC 1.17.7.3). Catalysed by (E)-4-hydroxy-3-methylbut-2-enyl-diphosphate synthase: IMCC12053_217.
7. 1-Hydroxy-2-methyl-2-butenyl 4-diphosphate <=> Isopentenyl diphosphate. 1-Hydroxy-2-methyl-2-butenyl 4-diphosphate + 2 Reduced ferredoxin + 2 H+ <=> Isopentenyl diphosphate + 2 Oxidized ferredoxin + H2O (R05884, EC 1.17.7.4). Catalysed by 4-hydroxy-3-methylbut-2-en-1-yl diphosphate reductase: IMCC12053_1531.
8. Isopentenyl diphosphate <=> Dimethylallyl diphosphate. Reaction R01123. No gene is listed for this step.
